chitin degradation II (Vibrio) in an organism or community that the file does not name
Subsystem of UTI89 (AuReMe/MeneVal), a genome-scale metabolic model of an organism or community that the file does not name. It holds 3 reactions and 3 genes.

1. putative lipoprotein
   chitin + H2O => 2 a chitodextrin  (cytosol)
   Genes: (UTI89_C3793) or (UTI89_C1846)

2. chitotriose β-N-acetylglucosaminidase
   N,N',N''-triacetylchitotriose + H2O => N,N'-diacetylchitobiose + N-Acetyl-D-glucosamine  (cytosol)
   Genes: UTI89_C1235

3. N,N'-diacetylchitobiose β-N-acetylglucosaminidase
   N,N'-diacetylchitobiose + H2O => 2 N-Acetyl-D-glucosamine  (cytosol)
   Genes: UTI89_C1235

Genes: UTI89_C3793, UTI89_C1846, UTI89_C1235